Citrate cycle (TCA cycle) in an organism or community that the file does not name
Subsystem of iMF721_SMBL3FBC2 (mdziurzynski/tac125-metabolic-model), a genome-scale metabolic model of an organism or community that the file does not name. It holds 12 reactions and 11 genes.
The model file names no subsystems; reactions are grouped by the subsystem or pathway that their identifiers have in BiGG, VMH, KEGG or MetaCyc, so a group may be only a fragment of its pathway.

reaction | equation | compartment | EC | gene rule | PMID
rxn01387: Isocitrate:NADP+ oxidoreductase (decarboxylating) | NADP + Isocitrate ⇌ NADPH + H+ + Oxalosuccinate | cytosol | 1.1.1.42 | PSHA_RS06415 and PSHA_RS08470 | -
rxn00199: Oxalosuccinate:NADP+ oxidoreductase (decarboxylating) | H+ + Oxalosuccinate → CO2 + 2-Oxoglutarate | cytosol | 1.1.1.42 | PSHA_RS06415 and PSHA_RS08470 | -
rxn00505: Isocitrate:NAD+ oxidoreductase (decarboxylating) | NAD + Isocitrate ⇌ NADH + CO2 + 2-Oxoglutarate | cytosol | 1.1.1.41 | PSHA_RS17080 | -
rxn00441: 2-Oxoglutarate:Thiamin diphosphate 2-oxidoreductase(decarboxylating | 2-Oxoglutarate + TPP + H+ → CO2 + 3-Carboxy-1-hydroxypropyl-ThPP | cytosol | 1.2.4.2 | PSHA_RS08075 | -
rxn02376: 3-Carboxy-1-hydroxypropyl-ThPP:lipoamde | Lipoamide + 3-Carboxy-1-hydroxypropyl-ThPP ⇌ TPP + S-Succinyldihydrolipoamide | cytosol | 1.2.4.2 | PSHA_RS08075 | -
rxn01872: succinyl-CoA:enzyme N6-(dihydrolipoyl)lysine S-succinyltransferase | Succinyl-CoA + Dihydrolipoamide ⇌ CoA + S-Succinyldihydrolipoamide | cytosol | 2.3.1.61 | PSHA_RS08070 | -
rxn00248: (S)-malate:NAD+ oxidoreductase | NAD + L-Malate ⇌ NADH + Oxaloacetate + H+ | cytosol | 1.1.1.299, 1.1.1.37 | PSHA_RS13080 | -
rxn00256: Citrate oxaloacetate-lyase ((pro-3S)-CH2COO- -> acetyl-CoA) | CoA + H+ + Citrate ⇌ H2O + Acetyl-CoA + Oxaloacetate | cytosol | 2.3.3.3 | PSHA_RS08100 | -
rxn00799: (S)-Malate hydro-lyase | L-Malate → H2O + Fumarate | cytosol | 4.2.1.2 | PSHA_RS05785 | -
rxn00285: Succinate:CoA ligase (ADP-forming) | ATP + CoA + Succinate → ADP + Phosphate + Succinyl-CoA | cytosol | 6.2.1.5 | PSHA_RS08065 and PSHA_RS08060 | -
rxn00974: citrate hydro-lyase | Citrate ⇌ H2O + cis-Aconitate | cytosol | 4.2.1.3 | PSHA_RS00810 | -
rxn01388: isocitrate hydro-lyase | Isocitrate ⇌ H2O + cis-Aconitate | cytosol | 4.2.1.3 | PSHA_RS00810 | -